1120941.3 (emmamglass/ProbioticsAndWomensHealth): genome-scale metabolic model of Actinomyces dentalis DSM 19115
File 1120941.3.sbml in the GitHub repository emmamglass/ProbioticsAndWomensHealth.

The model has 1011 reactions, 1081 metabolites and 783 genes. Metabolites by compartment: cytosol 1035, extracellular 46.
The model file names no subsystems; reactions are grouped by the subsystem or pathway that their identifiers have in BiGG, VMH, KEGG or MetaCyc, so a group may be only a fragment of its pathway.

Subsystems (reactions, genes):
- Reactions with no subsystem: 94, 109
- Purine metabolism: 79, 86
- Pyrimidine metabolism: 60, 44
- Exchange and demand reactions: 47, 0
- Transport: 38, 0
- Fatty acid biosynthesis: 34, 10
- Glycolysis / Gluconeogenesis: 28, 45
- Cysteine and methionine metabolism: 27, 29
- Arginine and proline metabolism: 21, 23
- Glycine, serine and threonine metabolism: 21, 27
- Galactose metabolism: 21, 23
- Porphyrin and chlorophyll metabolism: 20, 31
- Fructose and mannose metabolism: 17, 31
- Starch and sucrose metabolism: 17, 31
- Phenylalanine, tyrosine and tryptophan biosynthesis: 17, 21
- Pentose phosphate pathway: 16, 24
- Alanine, aspartate and glutamate metabolism: 16, 21
- Terpenoid backbone biosynthesis: 16, 14
- Valine, leucine and isoleucine biosynthesis: 16, 9
- One carbon pool by folate: 14, 11
- Ubiquinone and other terpenoid-quinone biosynthesis: 14, 17
- Glycerophospholipid metabolism: 14, 18
- Nicotinate and nicotinamide metabolism: 14, 17
- Pantothenate and CoA biosynthesis: 14, 13
- Amino sugar and nucleotide sugar metabolism: 14, 18
- Citrate cycle (TCA cycle): 12, 17
- Folate biosynthesis: 12, 10
- Thiamine metabolism: 10, 9
- Lysine biosynthesis: 10, 18
- Pentose and glucuronate interconversions: 10, 10
- Valine, leucine and isoleucine degradation: 10, 5
- Drug metabolism - other enzymes: 9, 12
- Histidine metabolism: 9, 12
- Phenylalanine metabolism: 9, 17
- Pyruvate metabolism: 8, 13
- Peptidoglycan biosynthesis: 8, 11
- Vitamin B6 metabolism: 8, 6
- Methane metabolism: 7, 11
- Streptomycin biosynthesis: 7, 16
- Fatty acid elongation: 7, 1
- Selenocompound metabolism: 6, 16
- Glyoxylate and dicarboxylate metabolism: 6, 14
- Glycerolipid metabolism: 6, 12
- Glutathione metabolism: 6, 8
- Chlorocyclohexane and chlorobenzene degradation: 6, 4
- Arachidonic acid metabolism: 6, 2
- Glucosinolate biosynthesis: 6, 1
- Aminobenzoate degradation: 5, 7
- Limonene and pinene degradation: 5, 2
- Propanoate metabolism: 5, 6
- Inositol phosphate metabolism: 5, 5
- Nitrogen metabolism: 4, 8
- Riboflavin metabolism: 4, 6
- Fatty Acid Degradation: 4, 5
- Tryptophan metabolism: 3, 5
- Chloroalkane and chloroalkene degradation: 3, 6
- Drug metabolism - cytochrome P450: 3, 3
- Tyrosine metabolism: 3, 4
- beta-Alanine metabolism: 3, 3
- D-Glutamine and D-glutamate metabolism: 3, 5
- Sphingolipid metabolism: 3, 7
- Phosphonate and phosphinate metabolism: 3, 3
- Carotenoid biosynthesis: 3, 1
- Nitrotoluene degradation: 3, 1
- phytyl diphosphate biosynthesis: 3, 1
- Biotin metabolism: 3, 3
- Aminoacyl-tRNA biosynthesis: 2, 3
- Benzoate degradation: 2, 8
- Caprolactam degradation: 2, 3
- D-Alanine metabolism: 2, 4
- Sulfur metabolism: 2, 3
- Taurine and hypotaurine metabolism: 2, 2
- Lipopolysaccharide biosynthesis: 2, 2
- Cyanoamino acid metabolism: 2, 8
- Phenylpropanoid biosynthesis: 2, 10
- Biosynthesis of ansamycins: 2, 4
- Metabolism of xenobiotics by cytochrome P450: 2, 4
- Naphthalene degradation: 2, 3
- Carbon fixation in photosynthetic organisms: 2, 6
- Fluorobenzoate degradation: 2, 3
- Toluene degradation: 2, 3
- Biosynthesis of type II polyketide products: 2, 3
- Polycyclic aromatic hydrocarbon degradation: 2, 1
- capsaicin biosynthesis: 2, 0
- superpathway of cytosolic glycolysis (plants), pyruvate dehydrogenase and TCA cycle: 1, 4
- Ether lipid metabolism: 1, 2
- Styrene degradation: 1, 3
- pyruvate fermentation to acetate and lactate I: 1, 3
- molybdenum cofactor biosynthesis: 1, 4
- glycerol degradation V: 1, 5
- Butirosin and neomycin biosynthesis: 1, 1
- enterobacterial common antigen biosynthesis: 1, 4
- Ascorbate and aldarate metabolism: 1, 1
- Retinol metabolism: 1, 4
- unsaturated, even numbered fatty acid beta-oxidation: 1, 1
- Biosynthesis of 12-, 14- and 16-membered macrolides: 1, 1
- Carbon fixation pathways in prokaryotes: 1, 1
- fatty acid beta-oxidation II (peroxisome): 1, 1
- Biosynthesis of unsaturated fatty acids: 1, 3
- Lipoic acid metabolism: 1, 1
- N-Glycan biosynthesis: 1, 6
- lactose degradation II: 1, 5
- Lysine degradation: 1, 1
- Biosynthesis of type II polyketide backbone: 1, 1
- base-degraded thiamine salvage: 1, 1
- Clavulanic acid biosynthesis: 1, 1
- staurosporine biosynthesis: 1, 1
- superpathway of (Kdo)2-lipid A biosynthesis: 1, 1
- Glycosphingolipid biosynthesis - ganglio series: 1, 1
- Polyketide sugar unit biosynthesis: 1, 1
- C5-Branched dibasic acid metabolism: 1, 2
- trehalose degradation I (low osmolarity): 1, 1
- superpathway of seleno-compound metabolism: 1, 1
- nitrate reduction I (denitrification): 1, 0
- Monoterpenoid biosynthesis: 1, 0
- rubber biosynthesis: 1, 0
- poly(ribitol phosphate) wall teichoic acid biosynthesis I (B. subtilis): 1, 0
- L-lysine biosynthesis I: 1, 0
- Synthesis and degradation of ketone bodies: 1, 0
- L-leucine degradation I: 1, 0
- iron reduction and absorption: 1, 0
- nitrogen fixation II (flavodoxin): 1, 0
- nitrate reduction II (assimilatory): 1, 0
- nitrite-dependent anaerobic methane oxidation: 1, 0

Biomass reaction Biomass Reaction: 0.4 Protein biosynthesis + 0.15 RNA transcription + 0.05 DNA replication + 0.05 Lipid + 0.2 Cell Wall polymer + 0.2 Cofactor Pool + 20 H2O + 20 ATP => Biomass + 20 ADP + 20 Phosphate